Model Exported from COBRA Toolbox (emilpaulitz/PCM): lipid remodeling, cold stress
Organism: an organism or community that the file does not name
6 reactions.

1. phytyl ester synthase, EC 2.3.1.-
   [FA0706] 16:0-acp [Hexadecanoyl-[acyl-carrier-protein]] [chloroplast] + [GL0201] DG(16:0/16:0) [chloroplastMembrane] => holo-[acyl-carrier-protein] [chloroplast] + [GL0301] TG(16:0/16:0/16:0) [plastoglobuli]

2. phytyl ester synthase, EC 2.3.1.-
   [FA0706] 16:0-acp [Hexadecanoyl-[acyl-carrier-protein]] [chloroplast] + [GL0201] DG(18:2(9Z,12Z)/18:2(9Z,12Z)) [chloroplastMembrane] => holo-[acyl-carrier-protein] [chloroplast] + [GL0301] TG(18:2(9Z,12Z)/18:2(9Z,12Z)/16:0) [plastoglobuli]

3. phytyl ester synthase, EC 2.3.1.-
   [FA0706] 18:0-acp [Stearoyl-(acyl-carrier-protein)] [chloroplast] + [GL0201] DG(16:0/16:0) [chloroplastMembrane] => holo-[acyl-carrier-protein] [chloroplast] + [GL0301] TG(16:0/16:0/18:0) [plastoglobuli]

4. galactolipid galactosyltransferase, EC 2.4.1.184
   [GL0501] MGDG(18:2(9Z,12Z)_18:3(9Z,12Z,15Z)) + [GL0501] MGDG(16:0/18:2(9Z,12Z)), eukaryotic => [GL0501] DGDG(18:2(9Z,12Z)_18:3(9Z,12Z,15Z)) + [GL0201] DG(16:0/18:2(9Z,12Z)), eukaryotic  (chloroplastMembrane)

5. galactolipid galactosyltransferase, EC 2.4.1.184
   [GL0501] MGDG(18:3(9Z,12Z,15Z)/18:3(9Z,12Z,15Z)) + [GL0501] MGDG(16:0/18:2(9Z,12Z)), eukaryotic => [GL0201] DG(18:3(9Z,12Z,15Z)/18:3(9Z,12Z,15Z)) + [GL0501] DGDG(16:0/18:2(9Z,12Z)), eukaryotic  (chloroplastMembrane)

6. phytyl ester synthase, EC 2.3.1.-
   [FA0706] 18:0-acp [Stearoyl-(acyl-carrier-protein)] [chloroplast] + [GL0201] DG(18:3(9Z,12Z,15Z)/18:3(9Z,12Z,15Z)) [chloroplastMembrane] => holo-[acyl-carrier-protein] [chloroplast] + [GL0301] TG(18:3(9Z,12Z,15Z)/18:3(9Z,12Z,15Z)/18:0) [plastoglobuli]